Glyoxylate and dicarboxylate metabolism in Anaerolinea thermolimosa
Subsystem of 229919.9 (emmamglass/ProbioticsAndWomensHealth), a genome-scale metabolic model of Anaerolinea thermolimosa. It holds 11 reactions and 25 genes.
The model file names no subsystems; reactions are grouped by the subsystem or pathway that their identifiers have in BiGG, VMH, KEGG or MetaCyc, so a group may be only a fragment of its pathway.
Gene identifiers with a prefix, such as atm:ANT_16780, appear to be sequence matches in KEGG and can belong to other species.

1. Aminomethyltransferase, EC 1.4.4.2, 1.8.1.4, 2.1.2.10
   NAD + Glycine + Tetrahydrofolate <=> 5-10-Methylenetetrahydrofolate + NADH + CO2 + NH3  (cytosol)
   Genes: atm:ANT_16780 or atm:ANT_16790 or atm:ANT_16800 or atm:ANT_00050

2. (2S)-ethylmalonyl-CoA epimerase, EC 5.1.99.1
   Ethylmalonyl-CoA <=> (2R)-ethylmalonyl-CoA  (cytosol)
   Genes: tvu:AB849_012360 or atm:ANT_02700 or ttm:Tthe_1941

3. Nad+ Oxidoreductase, EC 1.17.1.9, 1.2.1.2
   NAD + Formate => NADH + CO2  (cytosol)
   Genes: msa:Mycsm_01498 or bof:FQV39_16045 or dtx:ATSB10_32540 or boz:DBV39_15700 or atm:ANT_09680 or pgv:SL003B_2127 or dor:Desor_5079

4. Hydroxypyruvate Aldose-Ketose-Isomerase, EC 5.3.1.22
   Hydroxypyruvate <=> Tartronate semialdehyde  (cytosol)
   Genes: ccz:CCALI_00161 or myn:MyAD_09055

5. (R)-Glycerate:NADP+ oxidoreductase, EC 1.1.1.60
   NADP + Glycerate <=> NADPH + H+ + Tartronate semialdehyde  (cytosol)
   Genes: halu:HUG12_08750

6. 2-Hydroxy-3-Oxopropionate Reductase, EC 1.1.1.60
   NAD + Glycerate <=> NADH + H+ + Tartronate semialdehyde  (cytosol)
   Genes: halu:HUG12_08750

7. CAT, EC 1.11.1.21, 1.11.1.6
   2 H2O2 => 2 H2O + O2  (cytosol)
   Genes: hau:Haur_0032 or rsa:RSal33209_0845

8. Phosphoglycolate Phosphatase, Glyoxysomal, EC 3.1.3.18
   2-Phosphoglycolate + H2O => Phosphate + Glycolate  (cytosol)
   Genes: fsl:EJO69_04410

9. Glycolate dehydrogenase (NAD), EC 1.1.1.26, 1.1.1.29, 1.1.99.14
   NAD + Glycolate <=> NADH + Glyoxalate + H+  (cytosol)
   Genes: atm:ANT_16990

10. 2-Keto-4-Hydroxyglutaric Aldolase, EC 4.1.3.16, 4.1.3.42
   4-Hydroxy-2-oxoglutarate <=> Pyruvate + Glyoxalate  (cytosol)
   Genes: gog:C1280_19800 or cap:CLDAP_40630

11. (S)-2-Hydroxy-Acid Oxidase, EC 1.1.3.15
   O2 + Glycolate => H2O2 + Glyoxalate  (cytosol)
   Genes: ftc:DA46_2022 or bts:Btus_1991

Genes: atm:ANT_16780, atm:ANT_16790, atm:ANT_16800, atm:ANT_00050, tvu:AB849_012360, atm:ANT_02700, ttm:Tthe_1941, msa:Mycsm_01498, bof:FQV39_16045, dtx:ATSB10_32540, boz:DBV39_15700, atm:ANT_09680, pgv:SL003B_2127, dor:Desor_5079, ccz:CCALI_00161, myn:MyAD_09055, hau:Haur_0032, rsa:RSal33209_0845, fsl:EJO69_04410, atm:ANT_16990, gog:C1280_19800, cap:CLDAP_40630, ftc:DA46_2022, bts:Btus_1991, halu:HUG12_08750